Transport in Actinomyces gerencseriae DSM 6844
Subsystem of EMBL GEMs Actinomyces gerencseriae DSM 6844, a genome-scale metabolic model of Actinomyces gerencseriae DSM 6844. It holds 89 reactions and 72 genes.
The model file names no subsystems; reactions are grouped by the subsystem or pathway that their identifiers have in BiGG, VMH, KEGG or MetaCyc, so a group may be only a fragment of its pathway.

1. 4-hydroxy-L-threonine transport (4HTHRtex)
   4-Hydroxy-L-threonine [extracellular space] <=> 4-Hydroxy-L-threonine [periplasm]

2. 5 Methylthio D ribose transport inout via proton symport (5MTRt2)
   5-Methylthio-D-ribose [extracellular space] + H+ [extracellular space] <=> 5-Methylthio-D-ribose [cytosol] + H+ [cytosol]

3. L arabinitol transport via passive diffusion (ABTt_1)
   L Arabinitol [extracellular space] <=> L Arabinitol [cytosol]

4. 4 aminobenzoate extracellular to cytosol (ABZtex)
   4-Aminobenzoate [extracellular space] <=> 4-Aminobenzoate [cytosol]

5. Acetoin efflux  via ABC system (ACTNabc1)
   ATP [cytosol] + H2O [cytosol] + R Acetoin [cytosol] => ADP [cytosol] + H+ [cytosol] + Phosphate [cytosol] + R Acetoin [extracellular space]

6. Adenosine transport in via proton symport (ADNt2)
   Adenosine [extracellular space] + H+ [extracellular space] => Adenosine [cytosol] + H+ [cytosol]
   Genes: WP_026407676.1

7. L-arabinose transport via proton symport (ARBt2r)
   L-Arabinose [extracellular space] + H+ [extracellular space] <=> L-Arabinose [cytosol] + H+ [cytosol]
   Genes: WP_026408160.1 or WP_051268735.1

8. L asparagine reversible transport via proton symport (ASNt2r)
   L-Asparagine [extracellular space] + H+ [extracellular space] <=> L-Asparagine [cytosol] + H+ [cytosol]

9. Calcium transport inout via proton antiporter (CAt4)
   Calcium [cytosol] + H+ [extracellular space] <=> H+ [cytosol] + Calcium [extracellular space]

10. Cadminum transport out via antiport (CD2t4)
   Cadmium [cytosol] + H+ [extracellular space] + Potassium [extracellular space] => H+ [cytosol] + Potassium [cytosol] + Cadmium [extracellular space]
   Genes: WP_026406319.1

11. Cellobiose transport via PEP:Pyr PTS (CELLBpts_1)
   Phosphoenolpyruvate [cytosol] + Cellobiose [extracellular space] => Pyruvate [periplasm] + 6pgg c [cytosol]

12. Choline transport via ABC system (CHLabc)
   ATP [cytosol] + H2O [cytosol] + Choline [extracellular space] => ADP [cytosol] + Choline [cytosol] + H+ [cytosol] + Phosphate [cytosol]
   Genes: WP_026407667.1 and WP_026407668.1 and WP_026407669.1 and WP_026407670.1

13. L-carnitine transport via ABC system (CRNabc)
   ATP [cytosol] + H2O [cytosol] + L-Carnitine [extracellular space] => ADP [cytosol] + L-Carnitine [cytosol] + H+ [cytosol] + Phosphate [cytosol]
   Genes: WP_026407667.1 and WP_026407668.1 and WP_026407669.1 and WP_026407670.1

14. Cytosine transport in via proton symport (CSNt2)
   Cytosine [extracellular space] + H+ [extracellular space] => Cytosine [cytosol] + H+ [cytosol]
   Genes: WP_026407676.1

15. L-cysteine transport via ABC system (CYSabc), EC 3.6.3.21
   ATP [cytosol] + H2O [cytosol] + L-Cysteine [extracellular space] => ADP [cytosol] + L-Cysteine [cytosol] + H+ [cytosol] + Phosphate [cytosol]

16. Cys Gly transport in via symport (CYSGLYt2ir)
   Cys-Gly [extracellular space] + H+ [extracellular space] => Cys-Gly [cytosol] + H+ [cytosol]

17. D-alanine transport via proton symport (DALAt2r)
   D-Alanine [extracellular space] + H+ [extracellular space] <=> D-Alanine [cytosol] + H+ [cytosol]
   Genes: WP_026406839.1 or WP_026408288.1 or WP_051268594.1

18. Dextrin transport in via proton symport (DEXTRINt2)
   H+ [extracellular space] + Dextrin [extracellular space] => H+ [cytosol] + Dextrin [cytosol]

19. Dihydroxyacetone transport via facilitated diffusion (DHAt)
   Dihydroxyacetone [extracellular space] <=> Dihydroxyacetone [cytosol]

20. D-serine transport via proton symport (DSERt2)
   H+ [extracellular space] + D-Serine [extracellular space] <=> H+ [cytosol] + D-Serine [cytosol]
   Genes: WP_026408288.1

21. Iron (II) transport via ABC system (FE2abc)
   ATP [cytosol] + H2O [cytosol] + Fe2+ [extracellular space] => ADP [cytosol] + Fe2+ [cytosol] + H+ [cytosol] + Phosphate [cytosol]
   Genes: WP_026406908.1 or WP_026408499.1 or (WP_026407639.1 and WP_051268469.1)

22. Iron (III) transport via ABC system (FE3abc), EC 3.6.3.30
   ATP [cytosol] + H2O [cytosol] + Fe3+ [extracellular space] => ADP [cytosol] + Fe3+ [cytosol] + H+ [cytosol] + Phosphate [cytosol]
   Genes: (WP_026407639.1 and WP_051268469.1) or (WP_026407706.1 and WP_034493961.1 and WP_084436319.1) or (WP_026407706.1 and WP_034494923.1 and WP_084436319.1) or (WP_034493961.1 and WP_084436208.1 and WP_084436319.1) or (WP_034494923.1 and WP_084436208.1 and WP_084436319.1)

23. Folate transport via proton simport (FOLt)
   H+ [extracellular space] + Folate [extracellular space] <=> H+ [cytosol] + Folate [cytosol]

24. D-fructose transport via PEP:Pyr PTS (FRUpts)
   Phosphoenolpyruvate [cytosol] + D-Fructose [extracellular space] => D-Fructose 1-phosphate [cytosol] + Pyruvate [cytosol]
   Genes: WP_026408370.1

25. D-fructose transport in via proton symport (periplasm) (FRUt3)
   D-Fructose [periplasm] + H+ [periplasm] => D-Fructose [cytosol] + H+ [cytosol]
   Genes: WP_051268735.1

26. D-galactose transport via ABC system (GALabc), EC 3.6.3.17
   ATP [cytosol] + H2O [cytosol] + D-Galactose [extracellular space] => ADP [cytosol] + D-Galactose [cytosol] + H+ [cytosol] + Phosphate [cytosol]
   Genes: WP_026407524.1 and WP_026407525.1 and WP_026407526.1

27. D galactose transport in via proton symport (GALt2)
   D-Galactose [extracellular space] + H+ [extracellular space] => D-Galactose [cytosol] + H+ [cytosol]
   Genes: WP_051268735.1

28. Galactitol transport via PEP:Pyr PTS (GALTpts)
   Phosphoenolpyruvate [cytosol] + Galactitol [extracellular space] => Galactitol 1-phosphate [cytosol] + Pyruvate [cytosol]
   Genes: WP_026408106.1 and WP_026408107.1 and WP_026408108.1

29. D-galacturonate transport via proton symport, reversible (GALURt2r)
   D-Galacturonate [extracellular space] + H+ [extracellular space] <=> D-Galacturonate [cytosol] + H+ [cytosol]
   Genes: WP_026407716.1

30. D-glucose transport via ABC system (GLCabc), EC 3.6.3.17
   ATP [cytosol] + H2O [cytosol] + D-Glucose [extracellular space] => ADP [cytosol] + D-Glucose [cytosol] + H+ [cytosol] + Phosphate [cytosol]
   Genes: (WP_026407263.1 and WP_026407844.1 and WP_026407845.1) or (WP_026407524.1 and WP_026407525.1 and WP_026407526.1)

31. D-gluconate transport via proton symport, reversible (GLCNt2r)
   D-Gluconate [extracellular space] + H+ [extracellular space] <=> D-Gluconate [cytosol] + H+ [cytosol]
   Genes: WP_026408366.1

32. D-glucuronate transport via proton symport, reversible (GLCURt2r)
   D-Glucuronate [extracellular space] + H+ [extracellular space] <=> D-Glucuronate [cytosol] + H+ [cytosol]
   Genes: WP_026407716.1

33. L-glutamine transport via ABC system (GLNabc), EC 3.6.3.21
   ATP [cytosol] + H2O [cytosol] + L-Glutamine [extracellular space] => ADP [cytosol] + L-Glutamine [cytosol] + H+ [cytosol] + Phosphate [cytosol]
   Genes: WP_026407751.1 and WP_026407752.1 and WP_026407753.1 and WP_026407754.1

34. Glucan transport via ATP transporter (GLUCAN2abc)
   ATP [cytosol] + H2O [cytosol] + Beta-1,3/1,4-glucan (Barley, n=6, Glc beta1->3,4 Glc) [extracellular space] => ADP [cytosol] + H+ [cytosol] + Phosphate [cytosol] + Beta-1,3/1,4-glucan (Barley, n=6, Glc beta1->3,4 Glc) [cytosol]

35. Glucan transport via ATP transporter (GLUCANabc)
   ATP [cytosol] + H2O [cytosol] + Beta-1,3/1,4-glucan (Barley, n=4, Glc beta1->3,4 Glc) [extracellular space] => ADP [cytosol] + H+ [cytosol] + Phosphate [cytosol] + Beta-1,3/1,4-glucan (Barley, n=4, Glc beta1->3,4 Glc) [cytosol]

36. Glycine betaine transport via ABC system (GLYBabc)
   ATP [cytosol] + H2O [cytosol] + Glycine betaine [extracellular space] => ADP [cytosol] + Glycine betaine [cytosol] + H+ [cytosol] + Phosphate [cytosol]
   Genes: (WP_026408017.1 and WP_026408018.1 and WP_026408019.1) or (WP_026407667.1 and WP_026407668.1 and WP_026407669.1 and WP_026407670.1)

37. Glycine betaine transport via proton symport, reversible (GLYBt2r)
   Glycine betaine [extracellular space] + H+ [extracellular space] <=> Glycine betaine [cytosol] + H+ [cytosol]
   Genes: WP_084436347.1

38. Hexadecanoate transport via proton symport (HDCAt2pp)
   H+ [periplasm] + Hexadecanoate (n-C16:0) [periplasm] => H+ [cytosol] + Hexadecanoate (n-C16:0) [cytosol]
   Genes: WP_084436284.1

39. Indoleacetaldehyde transport  extracellular (ID3ACALDt)
   Indole 3 acetaldehyde [cytosol] <=> Indole 3 acetaldehyde [extracellular space]

40. L isoleucine reversible transport via proton symport (ILEt2r)
   H+ [extracellular space] + L-Isoleucine [extracellular space] <=> H+ [cytosol] + L-Isoleucine [cytosol]
   Genes: WP_034494227.1 or (WP_026408469.1 and WP_051269106.1)

41. Inosine transport in via proton symport (INSt2)
   H+ [extracellular space] + Inosine [extracellular space] => H+ [cytosol] + Inosine [cytosol]
   Genes: WP_026407676.1

42. Inositol transport in via ABC transport (INSTabc)
   ATP [cytosol] + H2O [cytosol] + Myo-Inositol [extracellular space] => ADP [cytosol] + H+ [cytosol] + Myo-Inositol [cytosol] + Phosphate [cytosol]
   Genes: WP_026406410.1 and WP_026407582.1 and WP_084436516.1 and WP_084436518.1

43. Inositol transport in via proton symport (INSTt2)
   H+ [extracellular space] + Myo-Inositol [extracellular space] <=> H+ [cytosol] + Myo-Inositol [cytosol]
   Genes: WP_026406607.1 or WP_026407359.1

44. Lactose transport via ABC system (import) (LCTSabc)
   ATP [cytosol] + H2O [cytosol] + Lactose [extracellular space] => ADP [cytosol] + H+ [cytosol] + Lactose [cytosol] + Phosphate [cytosol]
   Genes: WP_026406626.1 and WP_026406627.1 and WP_026408095.1

45. L leucine reversible transport via proton symport (LEUt2r)
   H+ [extracellular space] + L-Leucine [extracellular space] <=> H+ [cytosol] + L-Leucine [cytosol]
   Genes: WP_034494227.1 or (WP_026408469.1 and WP_051269106.1)

46. L-leucine transport in via sodium symport (LEUt4rpp)
   L-Leucine [periplasm] + Sodium [periplasm] <=> L-Leucine [cytosol] + Sodium [cytosol]

47. L LACt3 (L_LACt3)
   L-Lactate [cytosol] + H+ [extracellular space] => H+ [cytosol] + L-Lactate [extracellular space]
   Genes: WP_026407535.1

48. Laminoribiose transport via ABC-transporter (LMN2abc)
   ATP [cytosol] + H2O [cytosol] + Laminaribiose [extracellular space] => ADP [cytosol] + H+ [cytosol] + Phosphate [cytosol] + Laminaribiose [cytosol]
   Genes: WP_026407524.1 and WP_026407525.1 and WP_026407526.1

49. L lysine transport out via proton antiport reversible (LYSt3r)
   L-Lysine [cytosol] + H+ [extracellular space] => H+ [cytosol] + L-Lysine [extracellular space]
   Genes: WP_051268616.1

50. Malate HNa lactate antiporter (MALt10)
   L-Lactate [cytosol] + Sodium [cytosol] + 2 H+ [extracellular space] + L-Malate [extracellular space] => 2 H+ [cytosol] + L-Malate [cytosol] + L-Lactate [extracellular space] + Sodium [extracellular space]
   Genes: WP_026407587.1

51. Malate transport via diffusion (periplasm to cytosol) (MALtpp)
   H+ [periplasm] + L-Malate [periplasm] <=> H+ [cytosol] + L-Malate [cytosol]

52. Maltose transport via ABC system (MALTabc), EC 3.6.3.19
   ATP [cytosol] + H2O [cytosol] + Maltose [extracellular space] => ADP [cytosol] + H+ [cytosol] + Maltose [cytosol] + Phosphate [cytosol]
   Genes: (WP_026407263.1 and WP_026407844.1 and WP_026407845.1) or (WP_026407524.1 and WP_026407525.1 and WP_026407526.1)

53. MALTHPabc
   ATP [cytosol] + H2O [cytosol] + Maltoheptaose [extracellular space] => ADP [cytosol] + H+ [cytosol] + Maltoheptaose [cytosol] + Phosphate [cytosol]
   Genes: WP_026407263.1 and WP_026407844.1 and WP_026407845.1

54. Maltotriose transport via ABC system (MALTTRabc), EC 3.6.3
   ATP [cytosol] + H2O [cytosol] + Maltotriose [extracellular space] => ADP [cytosol] + H+ [cytosol] + Maltotriose [cytosol] + Phosphate [cytosol]
   Genes: WP_026407524.1 and WP_026407525.1 and WP_026407526.1

55. MAN1P transport inout via proton symport (MAN1Pt6)
   H+ [extracellular space] + D-Mannose 1-phosphate [extracellular space] <=> H+ [cytosol] + D-Mannose 1-phosphate [cytosol]

56. Melibiose transport via ABC system (import) (MELIBabc)
   ATP [cytosol] + H2O [cytosol] + Melibiose [extracellular space] => ADP [cytosol] + H+ [cytosol] + Melibiose [cytosol] + Phosphate [cytosol]
   Genes: WP_026407524.1 and WP_026407525.1 and WP_026407526.1

57. L-methionine transport via ABC system (METabc)
   ATP [cytosol] + H2O [cytosol] + L-Methionine [extracellular space] => ADP [cytosol] + H+ [cytosol] + L-Methionine [cytosol] + Phosphate [cytosol]
   Genes: WP_026407608.1 and WP_051268766.1 and WP_051268767.1

58. Magnesium transport in/out via permease (no H+) (MGt5)
   Magnesium [extracellular space] => Magnesium [cytosol]
   Genes: WP_026406316.1 or WP_026406518.1

59. Manganese transport via ABC system (MNabc), EC 3.6.3.35
   ATP [cytosol] + H2O [cytosol] + Mn2+ [extracellular space] => ADP [cytosol] + H+ [cytosol] + Mn2+ [cytosol] + Phosphate [cytosol]
   Genes: WP_051268606.1 and WP_051268611.1

60. Manganese transport in via proton symport (MNt2)
   H+ [extracellular space] + Mn2+ [extracellular space] => H+ [cytosol] + Mn2+ [cytosol]
   Genes: WP_084436696.1

61. Molybdate transport via ABC system (MOBDabc), EC 3.6.3.29
   ATP [cytosol] + H2O [cytosol] + Molybdate [extracellular space] => ADP [cytosol] + H+ [cytosol] + Molybdate [cytosol] + Phosphate [cytosol]
   Genes: WP_026407260.1

62. Nickel transport via ABC system (NIabc), EC 3.6.3.24
   ATP [cytosol] + H2O [cytosol] + Nickel [extracellular space] => ADP [cytosol] + H+ [cytosol] + Nickel [cytosol] + Phosphate [cytosol]

63. O-antigen unit (O5) translocase (OAO5t3pp)
   H+ [periplasm] + Undecaprenyl diphosphate galactose-rhamnose-mannose-abequose-acetyl [cytosol] => H+ [cytosol] + Undecaprenyl diphosphate galactose-rhamnose-mannose-abequose-acetyl [periplasm]

64. O-antigen unit (O5) translocase (OAO5t3ex)
   Undecaprenyl diphosphate galactose-rhamnose-mannose-abequose-acetyl [periplasm] => Undecaprenyl diphosphate galactose-rhamnose-mannose-abequose-acetyl [extracellular space]

65. Pdima translocase (PDIMAT)
   Phthiocerol dimycocerosate A (Mtb) [cytosol] => Phthiocerol dimycocerosate A (Mtb) [extracellular space]

66. L-proline transport via ABC system (PROabc)
   ATP [cytosol] + H2O [cytosol] + L-Proline [extracellular space] => ADP [cytosol] + H+ [cytosol] + Phosphate [cytosol] + L-Proline [cytosol]
   Genes: (WP_026408017.1 and WP_026408018.1 and WP_026408019.1) or (WP_026407667.1 and WP_026407668.1 and WP_026407669.1 and WP_026407670.1)

67. D-ribose transport via ABC system (RIBabc), EC 3.6.3.17
   ATP [cytosol] + H2O [cytosol] + D-Ribose [extracellular space] => ADP [cytosol] + H+ [cytosol] + Phosphate [cytosol] + D-Ribose [cytosol]
   Genes: WP_026407263.1 and WP_026407844.1 and WP_026407845.1

68. Riboflavin transport in via proton symport (RIBFLVt2)
   H+ [extracellular space] + Riboflavin [extracellular space] => H+ [cytosol] + Riboflavin [cytosol]

69. L serine reversible transport via proton symport (SERt2r)
   H+ [extracellular space] + L-Serine [extracellular space] <=> H+ [cytosol] + L-Serine [cytosol]
   Genes: WP_026408288.1

70. Sulfate transport in via proton symport (SO4t2)
   H+ [extracellular space] + Sulfate [extracellular space] => H+ [cytosol] + Sulfate [cytosol]

71. Sucrose transport via PEP:Pyr PTS (SUCpts)
   Phosphoenolpyruvate [cytosol] + Sucrose [extracellular space] => Pyruvate [cytosol] + Sucrose 6-phosphate [cytosol]
   Genes: WP_026407009.1

72. Thiamine transport via ABC system (THMabc)
   ATP [cytosol] + H2O [cytosol] + Thiamin [extracellular space] => ADP [cytosol] + H+ [cytosol] + Phosphate [cytosol] + Thiamin [cytosol]

73. Thymine transport inout via proton symport (THMt6)
   H+ [extracellular space] + Thymine [extracellular space] <=> H+ [cytosol] + Thymine [cytosol]

74. Trehalose  transport via ABC system (TREabc)
   ATP [cytosol] + H2O [cytosol] + Trehalose [extracellular space] => ADP [cytosol] + H+ [cytosol] + Phosphate [cytosol] + Trehalose [cytosol]
   Genes: WP_026407263.1 and WP_026407844.1 and WP_026407845.1

75. UMP transport in via proton symport (UMPt6)
   H+ [extracellular space] + UMP [extracellular space] <=> H+ [cytosol] + UMP [cytosol]

76. Uracil transport in via proton symport (URAt2)
   H+ [extracellular space] + Uracil [extracellular space] => H+ [cytosol] + Uracil [cytosol]
   Genes: WP_026408200.1

77. L valine reversible transport via proton symport (VALt2r)
   H+ [extracellular space] + L-Valine [extracellular space] <=> H+ [cytosol] + L-Valine [cytosol]
   Genes: WP_034494227.1 or (WP_026408469.1 and WP_051269106.1)

78. Xylotriose ABC transport (XYL3abc)
   ATP [cytosol] + H2O [cytosol] + Xylotriose [extracellular space] => ADP [cytosol] + H+ [cytosol] + Phosphate [cytosol] + Xylotriose [cytosol]

79. D-xylose transport via ABC system (XYLabc)
   ATP [cytosol] + H2O [cytosol] + D-Xylose [extracellular space] => ADP [cytosol] + H+ [cytosol] + Phosphate [cytosol] + D-Xylose [cytosol]
   Genes: WP_026407263.1 and WP_026407844.1 and WP_026407845.1

80. Xylobiose ABC transport (XYLBabc)
   ATP [cytosol] + H2O [cytosol] + Xylobiose [extracellular space] => ADP [cytosol] + H+ [cytosol] + Phosphate [cytosol] + Xylobiose [cytosol]

81. D-xylose transport in via proton symport (XYLt2)
   H+ [extracellular space] + D-Xylose [extracellular space] => H+ [cytosol] + D-Xylose [cytosol]
   Genes: WP_051268735.1 or WP_051268966.1

82. Cobalt transport via ABC system (COabc)
   ATP [cytosol] + H2O [cytosol] + Co2+ [extracellular space] => ADP [cytosol] + Co2+ [cytosol] + H+ [cytosol] + Phosphate [cytosol]
   Genes: WP_084436229.1 and WP_084436776.1

83. Cobalt (Co+2) transport via diffusion (extracellular to cytoplasm) (COBALTt5)
   Co2+ [cytosol] <=> Co2+ [extracellular space]
   Genes: WP_026406518.1

84. Copper transport via ABC system (Cuabc), EC 3.6.3.4
   ATP [cytosol] + H2O [cytosol] + Cu2+ [extracellular space] => ADP [cytosol] + Cu2+ [cytosol] + H+ [cytosol] + Phosphate [cytosol]
   Genes: WP_051269056.1

85. Copper export via ATPase (Cut1), EC 3.6.3.4
   ATP [cytosol] + Cu2+ [cytosol] + H2O [cytosol] => ADP [cytosol] + H+ [cytosol] + Phosphate [cytosol] + Cu2+ [extracellular space]
   Genes: WP_051269056.1

86. Nitrite transport in via proton symport, reversible (NO2t2r)
   H+ [extracellular space] + Nitrite [extracellular space] <=> H+ [cytosol] + Nitrite [cytosol]
   Genes: WP_084436653.1

87. Nitrate transport in via nitrite antiport (NO3t7)
   Nitrite [cytosol] + Nitrate [extracellular space] => Nitrate [cytosol] + Nitrite [extracellular space]
   Genes: WP_084436653.1

88. Zinc transport out via antiport (ZN2t4)
   Zinc [cytosol] + H+ [extracellular space] + Potassium [extracellular space] => H+ [cytosol] + Potassium [cytosol] + Zinc [extracellular space]
   Genes: WP_026406319.1

89. Zinc transport via ABC system (ZNabc), EC 3.6.3.5
   ATP [cytosol] + H2O [cytosol] + Zinc [extracellular space] => ADP [cytosol] + H+ [cytosol] + Phosphate [cytosol] + Zinc [cytosol]
   Genes: WP_051268606.1 and WP_051268611.1